Vitamin B12 metabolism in Shigella flexneri CDC 796 83
Subsystem of AGORA2 Shigella flexneri CDC 796 83, a genome-scale metabolic model of Shigella flexneri CDC 796 83, version 2.01. It holds 15 reactions and 10 genes.

- adenosyl-cobyric acid + 1-Aminopropan-2-ol + ATP => Adenosyl cobinamide + ADP + H+ + phosphate in the cytosol. adenosylcobinamide-phosphate synthase (EC 6.3.1.10), encoded by 945360.3.3584.peg or 945360.3.3682_35.peg. MetaNetX MNXR81553.
- Adenosyl cobinamide + ATP => Adenosyl cobinamide phosphate + ADP + H+ in the cytosol. Adenosyl cobinamide kinase (EC 2.7.1.156), no gene assigned. MetaNetX MNXR81559.
- Adenosyl cobinamide phosphate + GTP + H+ => Adenosine-GDP-cobinamide + Diphosphate in the cytosol. Adenosyl cobinamide phosphate guanyltransferase (EC 2.7.1.156), encoded by 945360.3.3682_35.peg. MetaNetX MNXR356.
- Adenosine-GDP-cobinamide + N1-(alpha-D-ribosyl)-5,6-dimethylbenzimidazole => Adenosylcobalamin + GMP + H+ in the cytosol. Adenosylcobalamin 5-phosphate synthase (EC 3.1.3.73), encoded by 945360.3.3681_37.peg. MetaNetX MNXR81563.
- ATP + Cob(I)alamin + H+ <=> Adenosylcobalamin + triphosphate(5-) in the cytosol. cob(I)alamin adenosyltransferase (EC 2.5.1.17), no gene assigned. MetaNetX MNXR81874.
- ATP + Cobinamide + H+ <=> Adenosyl cobinamide + triphosphate(5-) in the cytosol. Cobinamide adenyltransferase (EC 2.5.1.17), no gene assigned. MetaNetX MNXR81868.
- adenosyl-cobyric acid + D-1-Aminopropan-2-ol O-phosphate + ATP => Adenosyl cobinamide phosphate + ADP + H+ + phosphate in the cytosol. adenosylcobinamide-phosphate synthase (EC 6.3.1.10), encoded by 945360.3.3584.peg or 945360.3.3682_35.peg. MetaNetX MNXR469.
- 2 S-Adenosyl-L-methionine + Coproporphyrinogen III => 2 CO2 + 2 5-Deoxyadenosine + 2 L-methionine + Protoporphyrinogen IX in the cytosol. Oxygen Independent coproporphyrinogen-III oxidase (EC 1.3.99.22), encoded by SGF_RS11130. MetaNetX MNXR1273.
- 3 Fumarate + Protoporphyrinogen IX => Protoporphyrin + 3 Succinate in the cytosol. protoporphyrinogen oxidase (anaerobic) (EC 1.3.3.4), encoded by SGF_RS14095. MetaNetX MNXR69778.
- ATP + Cob(I)yrinate a,c diamide + H+ => Adenosyl cobyrinate diamide + triphosphate(5-) in the cytosol. cob(I)yrinic acid a,c-diamide adenosyltransferase (EC 2.5.1.17), encoded by 945360.3.2671_31.peg or 945360.3.303_29.peg. MetaNetX MNXR82082.
- N1-(5-Phospho-alpha-D-ribosyl)-5,6-dimethylbenzimidazole + H2O => phosphate + N1-(alpha-D-ribosyl)-5,6-dimethylbenzimidazole in the cytosol. alpha-ribazole 5-phosphate phosphatase (EC 3.1.3.-), encoded by SGF_RS10690. MetaNetX MNXR4671.
- S-Adenosyl-L-methionine + Uroporphyrinogen III <=> S-Adenosyl-L-homocysteine + H+ + Precorrin 1 in the cytosol. S adenosyl L methionine uroporphyrinogen III C methyltransferase, encoded by SGF_RS05610. MetaNetX MNXR5475.
- S-Adenosyl-L-methionine + Precorrin 1 <=> S-Adenosyl-L-homocysteine + dihydrosirohydrochlorin in the cytosol. S adenosyl L methionine precorrin 1 C methyltransferase, encoded by SGF_RS05610. MetaNetX MNXR6043.
- dihydrosirohydrochlorin + NAD+ => H+ + NADH + sirohydrochlorin in the cytosol. sirohydrochlorin dehydrogenase (NAD) (EC 1.3.1.76, 2.1.1.107), encoded by 945360.3.3689_1_2.peg or 945360.3.3689_1_2.peg. MetaNetX MNXR69898.
- Fe2+ + sirohydrochlorin => 3 H+ + Siroheme in the cytosol. sirohydrochlorin ferrochelatase (EC 2.1.1.107, 1.3.1.76, 4.99.1.4), encoded by SGF_RS05610. MetaNetX MNXR69900.

Genes: 945360.3.3682_35.peg, 945360.3.3584.peg, 945360.3.3681_37.peg, SGF_RS11130, 945360.3.2671_31.peg, 945360.3.303_29.peg, SGF_RS05610, SGF_RS14095, SGF_RS10690, 945360.3.3689_1_2.peg